Sterol Biosynthesis in an organism or community that the file does not name
Subsystem of SRR9206330.asm1 (Gibbons-Lab/2021_microbiome_course_data), a genome-scale metabolic model of an organism or community that the file does not name. It holds 4 reactions and 1 gene.
The model file names no subsystems; reactions are grouped by the subsystem or pathway that their identifiers have in BiGG, VMH, KEGG or MetaCyc, so a group may be only a fragment of its pathway.

1. Hydroxymethylglutaryl CoA reductase (HMGCOAR), EC 1.1.1.34
   Coenzyme A + R Mevalonate + 2 Nicotinamide adenine dinucleotide phosphate <-> 2 H+ + Hydroxymethylglutaryl CoA + 2 Nicotinamide adenine dinucleotide phosphate - reduced  (cytosol)

2. Mevalonate kinase  atp (MEVK1), EC 2.7.1.36
   ATP + R Mevalonate -> R 5 Phosphomevalonate + ADP + H+  (cytosol)
   Genes: k141_239_146

3. Phosphomevalonate kinase (PMEVK), EC 2.7.4.2
   R 5 Phosphomevalonate + ATP -> R 5 Diphosphomevalonate + ADP  (cytosol)

4. Diphosphomevalonate decarboxylase (DPMVD), EC 4.1.1.33
   R 5 Diphosphomevalonate + ATP -> ADP + CO2 + Isopentenyl diphosphate + Phosphate  (cytosol)